One subsystem of Path2Models BMID000000141566, a genome-scale metabolic model of Mycobacterium tuberculosis RGTB327: 2 reactions and 2 genes.
The model assigns no subsystems; reactions are grouped by the KEGG pathway of their KEGG reaction, so a group may be only a fragment of its pathway. Arrows are two-way because the pipeline did not curate directions.

- H(+) + D-alanyl-D-alanine + ADP + phosphate <-> 2 D-alanine zwitterion + ATP in the intracellular. D-alanine:D-alanine ligase (ADP-forming) (EC 6.3.2.4), encoded by MRGA327_18335.
- D-alanine zwitterion <-> L-alanine zwitterion in the intracellular. alanine racemase (EC 5.1.1.1), encoded by MRGA327_21115.

Subsystem: D-Alanine metabolism